# Thiamine metabolism - Pseudomonas sp. Y39-6
KEGG pathway psyq00730
Organism: Pseudomonas sp. Y39-6 (Prokaryotes > Bacteria > other Gammaproteobacteria > Pseudomonas)
Derived from the reference map by orthology, which does not show that the pathway is active here.
Class: Metabolism > Metabolism of cofactors and vitamins

Thiamine biosynthesis, prokaryotes, AIR (+ DXP/glycine) => TMP/TPP (module M00895, partly present)
1) Sulfur-carrier protein => Adenylyl-[sulfur-carrier protein]. Reaction R07459. No gene is listed for this step.
2) Adenylyl-[sulfur-carrier protein] => Thiocarboxy-[sulfur-carrier protein]. [Enzyme]-S-sulfanylcysteine + Adenylyl-[sulfur-carrier protein] + Reduced acceptor <=> AMP + Thiocarboxy-[sulfur-carrier protein] + [Enzyme]-cysteine + Acceptor (R07461, EC 2.8.1.4). Catalysed by tRNA uracil 4-sulfurtransferase: thiI (HXW90_01700).
3) New starting compound: Glycine => Iminoglycine. Glycine + Oxygen <=> Iminoglycine + Hydrogen peroxide (R07463, EC 1.4.3.19). Catalysed by glycine oxidase: thiO (HXW90_04005).
4) 1-Deoxy-D-xylulose 5-phosphate + Iminoglycine + Thiocarboxy-[sulfur-carrier protein] => 2-[(2R,5Z)-2-Carboxy-4-methylthiazol-5(2H)-ylidene]ethyl phosphate. 1-Deoxy-D-xylulose 5-phosphate + Iminoglycine + Thiocarboxy-[sulfur-carrier protein] <=> 2-[(2R,5Z)-2-Carboxy-4-methylthiazol-5(2H)-ylidene]ethyl phosphate + Sulfur-carrier protein + 2 H2O (R10247, EC 2.8.1.10). Catalysed by thiazole synthase: HXW90_29515.
5) 2-[(2R,5Z)-2-Carboxy-4-methylthiazol-5(2H)-ylidene]ethyl phosphate => 2-(2-Carboxy-4-methylthiazol-5-yl)ethyl phosphate. Reaction R09977. No gene is listed for this step.
6) New starting compound: Aminoimidazole ribotide => 4-Amino-2-methyl-5-(phosphooxymethyl)pyrimidine. Aminoimidazole ribotide + S-Adenosyl-L-methionine <=> 4-Amino-2-methyl-5-(phosphooxymethyl)pyrimidine + 5'-Deoxyadenosine + L-Methionine + Formate + CO (R03472, EC 4.1.99.17). Catalysed by phosphomethylpyrimidine synthase: thiC (HXW90_02420).
7) 4-Amino-2-methyl-5-(phosphooxymethyl)pyrimidine => 4-Amino-5-hydroxymethyl-2-methylpyrimidine diphosphate. ATP + 4-Amino-2-methyl-5-(phosphooxymethyl)pyrimidine <=> ADP + 4-Amino-5-hydroxymethyl-2-methylpyrimidine diphosphate (R04509, EC 2.7.4.7). Catalysed by hydroxymethylpyrimidine/phosphomethylpyrimidine kinase: HXW90_27630.
8) 4-Amino-5-hydroxymethyl-2-methylpyrimidine diphosphate + 2-(2-Carboxy-4-methylthiazol-5-yl)ethyl phosphate => Thiamin monophosphate. 4-Amino-5-hydroxymethyl-2-methylpyrimidine diphosphate + 2-(2-Carboxy-4-methylthiazol-5-yl)ethyl phosphate <=> Thiamin monophosphate + Diphosphate + CO2 (R10712, EC 2.5.1.3). Catalysed by thiamine-phosphate pyrophosphorylase: HXW90_27635.
9) Thiamin monophosphate => Thiamin diphosphate. ATP + Thiamin monophosphate <=> ADP + Thiamin diphosphate (R00617, EC 2.7.4.16). Catalysed by thiamine-monophosphate kinase: thiL (HXW90_28035).

Thiamine salvage pathway, HMP/HET => TMP (module M00899, partly present)
1) 5-(2-Hydroxyethyl)-4-methylthiazole => 4-Methyl-5-(2-phosphooxyethyl)thiazole. Reaction R04448. No gene is listed for this step.
2) New starting compound: 4-Amino-5-hydroxymethyl-2-methylpyrimidine => 4-Amino-2-methyl-5-(phosphooxymethyl)pyrimidine. ATP + 4-Amino-5-hydroxymethyl-2-methylpyrimidine <=> ADP + 4-Amino-2-methyl-5-(phosphooxymethyl)pyrimidine (R03471, EC 2.7.1.49). Catalysed by hydroxymethylpyrimidine/phosphomethylpyrimidine kinase: HXW90_27630.
3) 4-Amino-2-methyl-5-(phosphooxymethyl)pyrimidine => 4-Amino-5-hydroxymethyl-2-methylpyrimidine diphosphate. Reaction R04509 (HXW90_27630), as in step 7 of module M00895.
4) 4-Amino-5-hydroxymethyl-2-methylpyrimidine diphosphate + 4-Methyl-5-(2-phosphooxyethyl)thiazole => Thiamin monophosphate. 4-Amino-5-hydroxymethyl-2-methylpyrimidine diphosphate + 4-Methyl-5-(2-phosphooxyethyl)thiazole <=> Diphosphate + Thiamin monophosphate (R03223, EC 2.5.1.3). Catalysed by thiamine-phosphate pyrophosphorylase: HXW90_27635.

Further reactions
* Thiamin monophosphate => Thiamine. Thiamin monophosphate + H2O <=> Thiamine + Orthophosphate (R02135, EC 3.1.3.100). Catalysed by ribosome biogenesis GTPase / thiamine phosphate phosphatase: rsgA (HXW90_02510).
* Thiamin diphosphate => Thiamin monophosphate. Thiamin diphosphate + H2O <=> Thiamin monophosphate + Orthophosphate (R00615, EC 3.6.1.-). Catalysed by ribosome biogenesis GTPase / thiamine phosphate phosphatase: rsgA.
* Thiamin diphosphate => Thiamin triphosphate. Thiamin diphosphate + ADP <=> Thiamin triphosphate + AMP (R11319, EC 2.7.4.3). Catalysed by adenylate kinase: adk (HXW90_06900).
* D-Glyceraldehyde 3-phosphate + Pyruvate => 1-Deoxy-D-xylulose 5-phosphate. Pyruvate + D-Glyceraldehyde 3-phosphate <=> 1-Deoxy-D-xylulose 5-phosphate + CO2 (R05636, EC 2.2.1.7). Catalysed by 1-deoxy-D-xylulose-5-phosphate synthase: dxs (HXW90_28010).
* [Enzyme]-cysteine + L-Cysteine => [Enzyme]-S-sulfanylcysteine. [Enzyme]-cysteine + L-Cysteine <=> [Enzyme]-S-sulfanylcysteine + L-Alanine (R07460, EC 2.8.1.7). Catalysed by cysteine desulfurase: HXW90_10335, HXW90_25890.
